A KEGG organism pathway
Organism: Alteromonas mediterranea DE1 (Prokaryotes > Bacteria > other Gammaproteobacteria > Alteromonas) (part 2 of 2)
Projected from a reference pathway through KEGG orthologs, so not all of it need apply to this organism.

## Reaction sequence 13 (genes listed for only part of it)
(2) [Lipoyl-carrier protein E2]-N6-octanoyl-L-lysine => Enzyme N6-(dihydrolipoyl)lysine. [Lipoyl-carrier protein E2]-N6-octanoyl-L-lysine + [Fe-S] cluster scaffold protein carrying a [4Fe-4S]2+ cluster + 2 S-Adenosyl-L-methionine + 2 Reduced [2Fe-2S] ferredoxin + 8 H+ <=> Enzyme N6-(dihydrolipoyl)lysine + [Fe-S] cluster scaffold protein + 2 Hydrogen sulfide + 4 Fe2+ + 2 L-Methionine + 2 5'-Deoxyadenosine + 2 Oxidized [2Fe-2S] ferredoxin (R12423, EC 2.8.1.8). Catalysed by lipoyl synthase: amad1_09725.
(3) From the substrate of step 1: Octanoyl-[acp] => [Glycine cleavage system H]-N6-octanoyl-L-lysine. Reaction R12428. No gene is listed for this step.
(4) [Glycine cleavage system H]-N6-octanoyl-L-lysine => Dihydrolipoylprotein. [Glycine cleavage system H]-N6-octanoyl-L-lysine + [Fe-S] cluster scaffold protein carrying a [4Fe-4S]2+ cluster + 2 S-Adenosyl-L-methionine + 2 Reduced [2Fe-2S] ferredoxin + 8 H+ <=> Dihydrolipoylprotein + [Fe-S] cluster scaffold protein + 2 Hydrogen sulfide + 4 Fe2+ + 2 L-Methionine + 2 5'-Deoxyadenosine + 2 Oxidized [2Fe-2S] ferredoxin (R12424, EC 2.8.1.8). Catalysed by lipoyl synthase: amad1_09725.

## Reaction sequence 14 (genes listed for only part of it)
(1) Malonyl-[acyl-carrier protein] => Malonyl-[acp] methyl ester. S-Adenosyl-L-methionine + Malonyl-[acyl-carrier protein] <=> S-Adenosyl-L-homocysteine + Malonyl-[acp] methyl ester (R09543, EC 2.1.1.197). Catalysed by malonyl-CoA O-methyltransferase: amad1_07180.
(2) Malonyl-[acp] methyl ester => 3-Ketoglutaryl-[acp] methyl ester. Malonyl-[acp] methyl ester + Malonyl-[acyl-carrier protein] <=> 3-Ketoglutaryl-[acp] methyl ester + CO2 + Acyl-carrier protein (R10115, EC 2.3.1.179, 2.3.1.41). Catalysed by 3-oxoacyl-[acyl-carrier-protein] synthase I: amad1_12705; 3-oxoacyl-[acyl-carrier-protein] synthase II: amad1_09110.
(3) 3-Ketoglutaryl-[acp] methyl ester => 3-Hydroxyglutaryl-[acp] methyl ester. 3-Ketoglutaryl-[acp] methyl ester + NADPH + H+ <=> 3-Hydroxyglutaryl-[acp] methyl ester + NADP+ (R10116, EC 1.1.1.100). Catalysed by 3-oxoacyl-[acyl-carrier protein] reductase: amad1_05180, amad1_09100.
(4) 3-Hydroxyglutaryl-[acp] methyl ester => Enoylglutaryl-[acp] methyl ester. 3-Hydroxyglutaryl-[acp] methyl ester <=> Enoylglutaryl-[acp] methyl ester + H2O (R10117, EC 4.2.1.59). Catalysed by 3-hydroxyacyl-[acyl-carrier-protein] dehydratase: fabZ (amad1_04880).
(5) Enoylglutaryl-[acp] methyl ester => Glutaryl-[acp] methyl ester. Reaction R10118. No gene is listed for this step.
(6) Glutaryl-[acp] methyl ester => 3-Ketopimeloyl-[acp] methyl ester. Glutaryl-[acp] methyl ester + Malonyl-[acyl-carrier protein] <=> 3-Ketopimeloyl-[acp] methyl ester + CO2 + Acyl-carrier protein (R10119, EC 2.3.1.179, 2.3.1.41). Catalysed by 3-oxoacyl-[acyl-carrier-protein] synthase I: amad1_12705; 3-oxoacyl-[acyl-carrier-protein] synthase II: amad1_09110.
(7) 3-Ketopimeloyl-[acp] methyl ester => 3-Hydroxypimeloyl-[acp] methyl ester. 3-Ketopimeloyl-[acp] methyl ester + NADPH + H+ <=> 3-Hydroxypimeloyl-[acp] methyl ester + NADP+ (R10120, EC 1.1.1.100). Catalysed by 3-oxoacyl-[acyl-carrier protein] reductase: amad1_05180, amad1_09100.
(8) 3-Hydroxypimeloyl-[acp] methyl ester => Enoylpimeloyl-[acp] methyl ester. 3-Hydroxypimeloyl-[acp] methyl ester <=> Enoylpimeloyl-[acp] methyl ester + H2O (R10121, EC 4.2.1.59). Catalysed by 3-hydroxyacyl-[acyl-carrier-protein] dehydratase: fabZ.
(9) Enoylpimeloyl-[acp] methyl ester => Pimeloyl-[acyl-carrier protein] methyl ester. Reaction R10122. No gene is listed for this step.
(10) Pimeloyl-[acyl-carrier protein] methyl ester => Pimeloyl-[acyl-carrier protein]. Pimeloyl-[acyl-carrier protein] methyl ester + H2O <=> Pimeloyl-[acyl-carrier protein] + Methanol (R09725, EC 3.1.1.85). Catalysed by pimeloyl-[acyl-carrier protein] methyl ester esterase: amad1_19840.

## Reaction sequence 15 (genes listed for only part of it)
(1) Sulfur-carrier protein => Adenylyl-[sulfur-carrier protein]. Sulfur-carrier protein + ATP <=> Adenylyl-[sulfur-carrier protein] + Diphosphate (R07459, EC 2.7.7.73). Catalysed by sulfur carrier protein ThiS adenylyltransferase: amad1_00655.
(2) Adenylyl-[sulfur-carrier protein] => Thiocarboxy-[sulfur-carrier protein]. Reaction R07461. No gene is listed for this step.
(3) New starting compound: L-Tyrosine => Iminoglycine. L-Tyrosine + S-Adenosyl-L-methionine + Reduced acceptor <=> Iminoglycine + 4-Cresol + 5'-Deoxyadenosine + L-Methionine + Acceptor (R10246, EC 4.1.99.19). Catalysed by 2-iminoacetate synthase: thiH (amad1_00640).
(4) 1-Deoxy-D-xylulose 5-phosphate + Iminoglycine + Thiocarboxy-[sulfur-carrier protein] => 2-[(2R,5Z)-2-Carboxy-4-methylthiazol-5(2H)-ylidene]ethyl phosphate. 1-Deoxy-D-xylulose 5-phosphate + Iminoglycine + Thiocarboxy-[sulfur-carrier protein] <=> 2-[(2R,5Z)-2-Carboxy-4-methylthiazol-5(2H)-ylidene]ethyl phosphate + Sulfur-carrier protein + 2 H2O (R10247, EC 2.8.1.10). Catalysed by thiazole synthase: thiG (amad1_00645).
(5) 2-[(2R,5Z)-2-Carboxy-4-methylthiazol-5(2H)-ylidene]ethyl phosphate => 2-(2-Carboxy-4-methylthiazol-5-yl)ethyl phosphate. Reaction R09977. No gene is listed for this step.
(6) New starting compound: Aminoimidazole ribotide => 4-Amino-2-methyl-5-(phosphooxymethyl)pyrimidine. Aminoimidazole ribotide + S-Adenosyl-L-methionine <=> 4-Amino-2-methyl-5-(phosphooxymethyl)pyrimidine + 5'-Deoxyadenosine + L-Methionine + Formate + CO (R03472, EC 4.1.99.17). Catalysed by phosphomethylpyrimidine synthase: amad1_00665.
(7) 4-Amino-2-methyl-5-(phosphooxymethyl)pyrimidine => 4-Amino-5-hydroxymethyl-2-methylpyrimidine diphosphate. ATP + 4-Amino-2-methyl-5-(phosphooxymethyl)pyrimidine <=> ADP + 4-Amino-5-hydroxymethyl-2-methylpyrimidine diphosphate (R04509, EC 2.7.4.7). Catalysed by hydroxymethylpyrimidine kinase / phosphomethylpyrimidine kinase / thiamine-phosphate diphosphorylase: amad1_00660.
(8) 4-Amino-5-hydroxymethyl-2-methylpyrimidine diphosphate + 2-(2-Carboxy-4-methylthiazol-5-yl)ethyl phosphate => Thiamin monophosphate. 4-Amino-5-hydroxymethyl-2-methylpyrimidine diphosphate + 2-(2-Carboxy-4-methylthiazol-5-yl)ethyl phosphate <=> Thiamin monophosphate + Diphosphate + CO2 (R10712, EC 2.5.1.3). Catalysed by hydroxymethylpyrimidine kinase / phosphomethylpyrimidine kinase / thiamine-phosphate diphosphorylase: amad1_00660.
(9) Thiamin monophosphate => Thiamin diphosphate. ATP + Thiamin monophosphate <=> ADP + Thiamin diphosphate (R00617, EC 2.7.4.16). Catalysed by thiamine-monophosphate kinase: amad1_13330.

## Reaction sequence 16
(1) L-Glutamine => Carbamoyl phosphate. 2 ATP + L-Glutamine + HCO3- + H2O <=> 2 ADP + Orthophosphate + L-Glutamate + Carbamoyl phosphate (R00575, EC 6.3.5.5). Catalysed by carbamoyl-phosphate synthase large subunit: carB (amad1_07540); carbamoyl-phosphate synthase small subunit: amad1_07535.
(2) Carbamoyl phosphate => N-Carbamoyl-L-aspartate. Carbamoyl phosphate + L-Aspartate <=> Orthophosphate + N-Carbamoyl-L-aspartate (R01397, EC 2.1.3.2). Catalysed by aspartate carbamoyltransferase catalytic subunit: amad1_02185.
(3) N-Carbamoyl-L-aspartate => (S)-Dihydroorotate. (S)-Dihydroorotate + H2O <=> N-Carbamoyl-L-aspartate (R01993, EC 3.5.2.3). Catalysed by dihydroorotase: amad1_18610.
(4) (S)-Dihydroorotate => Orotate. (S)-Dihydroorotate + Quinone <=> Orotate + Hydroquinone (R01868, EC 1.3.5.2). Catalysed by dihydroorotate dehydrogenase: amad1_10750.
(5) Orotate + 5-Phospho-alpha-D-ribose 1-diphosphate => Orotidine 5'-phosphate. Orotidine 5'-phosphate + Diphosphate <=> Orotate + 5-Phospho-alpha-D-ribose 1-diphosphate (R01870, EC 2.4.2.10). Catalysed by orotate phosphoribosyltransferase: pyrE (amad1_20110).
(6) Orotidine 5'-phosphate => UMP. Orotidine 5'-phosphate <=> UMP + CO2 (R00965, EC 4.1.1.23). Catalysed by orotidine-5'-phosphate decarboxylase: amad1_11095.

## Reaction sequence 17 (genes listed for only part of it)
(1) L-Tryptophan => L-Formylkynurenine. L-Tryptophan + Oxygen <=> L-Formylkynurenine (R00678, EC 1.13.11.11). Catalysed by tryptophan 2,3-dioxygenase: amad1_05590.
(2) L-Formylkynurenine => L-Kynurenine. Reaction R01959. No gene is listed for this step.
(3) L-Kynurenine => 3-Hydroxy-L-kynurenine. Reaction R01960. No gene is listed for this step.
(4) 3-Hydroxy-L-kynurenine => 3-Hydroxyanthranilate. 3-Hydroxy-L-kynurenine + H2O <=> 3-Hydroxyanthranilate + L-Alanine (R02668, EC 3.7.1.3). Catalysed by kynureninase: amad1_08500.
(5) 3-Hydroxyanthranilate => 2-Amino-3-carboxymuconate semialdehyde. Reaction R02665. No gene is listed for this step.
(6) 2-Amino-3-carboxymuconate semialdehyde => Quinolinate. Quinolinate + H2O <=> 2-Amino-3-carboxymuconate semialdehyde (R04293). Non-enzymatic.
(7) Quinolinate => Nicotinate D-ribonucleotide. Reaction R03348 (amad1_15015), as in step 3 of reaction sequence 8.
(8) Nicotinate D-ribonucleotide => Deamino-NAD+. Reaction R03005 (amad1_09770), as in step 4 of reaction sequence 8.
(9) Deamino-NAD+ => NAD+. Reaction R00189 (nadE), as in step 5 of reaction sequence 8.

## Reaction sequence 18 (genes listed for only part of it)
(1) L-Valine <=> 3-Methyl-2-oxobutanoic acid. L-Valine + 2-Oxoglutarate <=> 3-Methyl-2-oxobutanoic acid + L-Glutamate (R01214, EC 2.6.1.42). Catalysed by branched-chain amino acid aminotransferase: amad1_01975.
(2) 3-Methyl-2-oxobutanoic acid => 2-Dehydropantoate. 5,10-Methylenetetrahydrofolate + 3-Methyl-2-oxobutanoic acid + H2O <=> Tetrahydrofolate + 2-Dehydropantoate (R01226, EC 2.1.2.11). Catalysed by 3-methyl-2-oxobutanoate hydroxymethyltransferase: panB (amad1_18410).
(3) 2-Dehydropantoate => (R)-Pantoate. (R)-Pantoate + NADP+ <=> 2-Dehydropantoate + NADPH + H+ (R02472, EC 1.1.1.169). Catalysed by 2-dehydropantoate 2-reductase: amad1_06335, amad1_07000.
(4) New starting compound: L-Aspartate => beta-Alanine. Reaction R00489. No gene is listed for this step.
(5) (R)-Pantoate + beta-Alanine => Pantothenate. ATP + (R)-Pantoate + beta-Alanine <=> AMP + Diphosphate + Pantothenate (R02473, EC 6.3.2.1). Catalysed by pantoate--beta-alanine ligase: amad1_18415.

## Reaction sequence 19 (genes listed for only part of it)
(1) Tetrahydrofolate => 5,10-Methylenetetrahydrofolate. 5,10-Methylenetetrahydrofolate + Glycine + H2O <=> Tetrahydrofolate + L-Serine (R00945, EC 2.1.2.1). Catalysed by glycine hydroxymethyltransferase: glyA (amad1_13365).
(2) 5,10-Methylenetetrahydrofolate <=> 5,10-Methenyltetrahydrofolate. 5,10-Methylenetetrahydrofolate + NADP+ <=> 5,10-Methenyltetrahydrofolate + NADPH (R01220, EC 1.5.1.5). Catalysed by methylenetetrahydrofolate dehydrogenase (NADP+) / methenyltetrahydrofolate cyclohydrolase: amad1_13665.
(3) 5,10-Methenyltetrahydrofolate <=> 10-Formyltetrahydrofolate. 5,10-Methenyltetrahydrofolate + H2O <=> 10-Formyltetrahydrofolate + H+ (R01655, EC 3.5.4.9). Catalysed by methylenetetrahydrofolate dehydrogenase (NADP+) / methenyltetrahydrofolate cyclohydrolase: amad1_13665.
(4) 10-Formyltetrahydrofolate => Tetrahydrofolate. Reaction R00943. No gene is listed for this step.

## Further reactions
* Hydrogenobyrinate a,c diamide => Cob(II)yrinate a,c diamide. Hydrogenobyrinate a,c diamide + Cobalt ion + ATP + H2O <=> Cob(II)yrinate a,c diamide + Orthophosphate + ADP + H+ (R05227, EC 6.6.1.2). Catalysed by cobaltochelatase CobS: amad1_06145, amad1_14670.
* Demethylmenaquinol => Menaquinol. Demethylmenaquinol + S-Adenosyl-L-methionine <=> Menaquinol + S-Adenosyl-L-homocysteine (R09736, EC 2.1.1.163). Catalysed by demethylmenaquinone methyltransferase / 2-methoxy-6-polyprenyl-1,4-benzoquinol methylase: amad1_18125.
* Cob(II)yrinate a,c diamide => Adenosyl cobyrinate a,c diamide. 2 ATP + 2 Cob(II)yrinate a,c diamide + [Reduced NADPH---hemoprotein reductase] <=> 2 Triphosphate + 2 Adenosyl cobyrinate a,c diamide + [Oxidized NADPH---hemoprotein reductase] (R12184, EC 2.5.1.17). Catalysed by cob(I)alamin adenosyltransferase: amad1_08345.
* Adenosyl cobyrinate hexaamide => Adenosyl cobinamide. ATP + Adenosyl cobyrinate hexaamide + (R)-1-Aminopropan-2-ol <=> ADP + Orthophosphate + Adenosyl cobinamide (R07302, EC 6.3.1.10). Catalysed by adenosylcobinamide-phosphate synthase: amad1_15740.
* Adenosyl cobyrinate hexaamide => Adenosyl cobinamide phosphate. Adenosyl cobyrinate hexaamide + D-1-Aminopropan-2-ol O-phosphate + ATP <=> Adenosyl cobinamide phosphate + ADP + Orthophosphate (R06529, EC 6.3.1.10). Catalysed by adenosylcobinamide-phosphate synthase: amad1_15740.
* Coproporphyrin III => Fe-coproporphyrin III. Fe-coproporphyrin III + 2 H+ <=> Coproporphyrin III + Fe2+ (R11329, EC 4.99.1.9). Catalysed by protoporphyrin/coproporphyrin ferrochelatase: amad1_18760.
* D-Glucose 1-phosphate => UDP-glucose. UTP + D-Glucose 1-phosphate <=> Diphosphate + UDP-glucose (R00289, EC 2.7.7.9). Catalysed by UTP--glucose-1-phosphate uridylyltransferase: amad1_04730.
* UDP-glucose => UDP-glucuronate. UDP-glucose + H2O + 2 NAD+ <=> UDP-glucuronate + 2 NADH + 2 H+ (R00286, EC 1.1.1.22). Catalysed by UDPglucose 6-dehydrogenase: amad1_17635.
* Thiamin monophosphate => Thiamine. Thiamin monophosphate + H2O <=> Thiamine + Orthophosphate (R02135, EC 3.1.3.1). Catalysed by alkaline phosphatase: amad1_13945.
* GTP => (8S)-3',8-Cyclo-7,8-dihydroguanosine 5'-triphosphate. GTP + S-Adenosyl-L-methionine + Reduced acceptor <=> (8S)-3',8-Cyclo-7,8-dihydroguanosine 5'-triphosphate + 5'-Deoxyadenosine + L-Methionine + Acceptor (R09394, EC 4.1.99.22). Catalysed by GTP 3',8-cyclase: moaA (amad1_07230).
* Precursor Z => Molybdopterin. Precursor Z + 2 Thiocarboxy-[sulfur-carrier protein] <=> Molybdopterin + 2 Sulfur-carrier protein (R09395, EC 2.8.1.12). Catalysed by molybdopterin synthase catalytic subunit: amad1_11810.
* Adenylated molybdopterin => Molybdoenzyme molybdenum cofactor. Adenylated molybdopterin + Molybdate <=> Molybdoenzyme molybdenum cofactor + AMP + H2O (R09735, EC 2.10.1.1). Catalysed by molybdopterin molybdotransferase: amad1_11320.
* 3-Aminopropanal => beta-Alanine. 3-Aminopropanal + NAD+ + H2O <=> beta-Alanine + NADH + H+ (R00904, EC 1.2.1.3). Catalysed by aldehyde dehydrogenase (NAD+): amad1_02675.
* 8-Amino-7-(carboxyamino)nonanoate => Dethiobiotin. 8-Amino-7-(carboxyamino)nonanoate + ATP <=> Dethiobiotin + ADP + Orthophosphate (R12934, EC 6.3.3.3). Catalysed by dethiobiotin synthetase: amad1_07185.
* Chorismate => 4-Amino-4-deoxychorismate. Chorismate + L-Glutamine <=> 4-Amino-4-deoxychorismate + L-Glutamate (R01716, EC 2.6.1.85). Catalysed by para-aminobenzoate synthetase component II: amad1_02255; para-aminobenzoate synthetase component I: amad1_10615.
* 4-Amino-4-deoxychorismate => 4-Aminobenzoate. 4-Amino-4-deoxychorismate <=> 4-Aminobenzoate + Pyruvate (R05553, EC 4.1.3.38). Catalysed by 4-amino-4-deoxychorismate lyase: amad1_09115.
* Phylloquinone => Phylloquinol. Phylloquinone + NADH + H+ <=> Phylloquinol + NAD+ (R03816, EC 1.6.5.2). Catalysed by NAD(P)H dehydrogenase (quinone): amad1_11235.
* Heme => Heme O. Heme + H2O + trans,trans-Farnesyl diphosphate <=> Heme O + Diphosphate (R07411, EC 2.5.1.141). Catalysed by heme o synthase: amad1_19280, amad1_19895.
* Heme O => Heme A. Heme O + H2O + 2 Acceptor <=> Heme A + 2 Reduced acceptor (R07412, EC 1.17.99.9). Catalysed by heme a synthase: amad1_19900.
* GTP => 7,8-Dihydroneopterin 3'-triphosphate. GTP + H2O <=> 7,8-Dihydroneopterin 3'-triphosphate + Formate (R00424, EC 3.5.4.16). Catalysed by GTP cyclohydrolase IA: folE.
* 4-Methyl-5-(2-phosphooxyethyl)thiazole + 4-Amino-5-hydroxymethyl-2-methylpyrimidine diphosphate => Thiamin monophosphate. 4-Amino-5-hydroxymethyl-2-methylpyrimidine diphosphate + 4-Methyl-5-(2-phosphooxyethyl)thiazole <=> Diphosphate + Thiamin monophosphate (R03223, EC 2.5.1.3). Catalysed by hydroxymethylpyrimidine kinase / phosphomethylpyrimidine kinase / thiamine-phosphate diphosphorylase: amad1_00660.
* Menaquinone => Menaquinol. Menaquinone + H+ + NADH <=> Menaquinol + NAD+ (R02964, EC 1.6.5.2). Catalysed by NAD(P)H dehydrogenase (quinone): amad1_11235.
* NAD+ => NADP+. ATP + NAD+ <=> ADP + NADP+ (R00104, EC 2.7.1.23). Catalysed by NAD+ kinase: amad1_07450.
* Dihydrofolate <=> Folate. Dihydrofolate + NAD+ <=> Folate + NADH + H+ (R02235, EC 1.5.1.3). Catalysed by dihydrofolate reductase: amad1_02980.
* Folate => Tetrahydrofolate. Tetrahydrofolate + 2 NAD+ <=> Folate + 2 NADH + 2 H+ (R00937, EC 1.5.1.3). Catalysed by dihydrofolate reductase: amad1_02980.
* Tetrahydrofolate <=> THF-L-glutamate. ATP + Tetrahydrofolate + L-Glutamate <=> ADP + Orthophosphate + THF-L-glutamate (R00942, EC 6.3.2.17). Catalysed by dihydrofolate synthase / folylpolyglutamate synthase: amad1_12650.
* Folate => Tetrahydrofolate. Tetrahydrofolate + 2 NADP+ <=> Folate + 2 NADPH + 2 H+ (R00940, EC 1.5.1.3). Catalysed by dihydrofolate reductase: amad1_02980.
* Dihydrofolate <=> Folate. Dihydrofolate + NADP+ <=> Folate + NADPH + H+ (R02236, EC 1.5.1.3). Catalysed by dihydrofolate reductase: amad1_02980.
* UDP-glucuronate <=> UDP-D-galacturonate (R01385, EC 5.1.3.6). Catalysed by UDP-glucuronate 4-epimerase: amad1_13975.
* 4-Amino-5-hydroxymethyl-2-methylpyrimidine => 4-Amino-2-methyl-5-(phosphooxymethyl)pyrimidine. ATP + 4-Amino-5-hydroxymethyl-2-methylpyrimidine <=> ADP + 4-Amino-2-methyl-5-(phosphooxymethyl)pyrimidine (R03471, EC 2.7.1.49). Catalysed by hydroxymethylpyrimidine kinase / phosphomethylpyrimidine kinase / thiamine-phosphate diphosphorylase: amad1_00660.
* Enzyme N6-(dihydrolipoyl)lysine <=> Enzyme N6-(lipoyl)lysine. Enzyme N6-(dihydrolipoyl)lysine + NAD+ <=> Enzyme N6-(lipoyl)lysine + NADH + H+ (R07618, EC 1.8.1.4). Catalysed by dihydrolipoyl dehydrogenase: amad1_05980, amad1_14980.
* L-Methionine => S-Adenosyl-L-methionine. Orthophosphate + Diphosphate + S-Adenosyl-L-methionine <=> ATP + L-Methionine + H2O (R00177, EC 2.5.1.6). Catalysed by S-adenosylmethionine synthetase: amad1_04060.
* Cob(I)alamin => Cobamide coenzyme. ATP + Cob(I)alamin <=> Triphosphate + Cobamide coenzyme (R01492, EC 2.5.1.17). Catalysed by cob(I)alamin adenosyltransferase: amad1_08345.
* Biopterin => Tetrahydrobiopterin. Tetrahydrobiopterin + 2 NADP+ <=> Biopterin + 2 NADPH + 2 H+ (R01812, EC 1.5.1.33). Catalysed by pteridine reductase: amad1_08155.
* 3-(4-Hydroxyphenyl)pyruvate => Homogentisate. 3-(4-Hydroxyphenyl)pyruvate + Oxygen <=> Homogentisate + CO2 (R02521, EC 1.13.11.27). Catalysed by 4-hydroxyphenylpyruvate dioxygenase: amad1_07900.
* L-Cysteine => [Enzyme]-S-sulfanylcysteine. [Enzyme]-cysteine + L-Cysteine <=> [Enzyme]-S-sulfanylcysteine + L-Alanine (R07460, EC 2.8.1.7). Catalysed by cysteine desulfurase: amad1_13810.
* Biopterin => 7,8-Dihydrobiopterin. 7,8-Dihydrobiopterin + NADP+ <=> Biopterin + NADPH + H+ (R12644, EC 1.5.1.33). Catalysed by pteridine reductase: amad1_08155.
* 7,8-Dihydrobiopterin => Tetrahydrobiopterin. Tetrahydrobiopterin + NADP+ <=> 7,8-Dihydrobiopterin + NADPH + H+ (R11765, EC 1.5.1.3, 1.5.1.33). Catalysed by dihydrofolate reductase: amad1_02980; pteridine reductase: amad1_08155.
* THF-polyglutamate <=> THF-polyglutamate. ATP + THF-polyglutamate(n) + L-Glutamate <=> ADP + Orthophosphate + THF-polyglutamate(n+1) (R04241, EC 6.3.2.17). Catalysed by dihydrofolate synthase / folylpolyglutamate synthase: amad1_12650.

This pathway is Biosynthesis of cofactors - Alteromonas mediterranea DE1.
KEGG pathway amaa01240

## Modules complete in this genome
* Riboflavin biosynthesis, plants and bacteria, GTP => riboflavin/FMN/FAD (M00125)
* Tetrahydrofolate biosynthesis, GTP => THF (M00126)
* Adenine ribonucleotide biosynthesis, IMP => ADP,ATP (M00049)
* Pyrimidine ribonucleotide biosynthesis, UMP => UDP/UTP,CDP/CTP (M00052)
* NAD biosynthesis, aspartate => quinolinate => NAD (M00115)
* Ubiquinone biosynthesis, prokaryotes, chorismate (+ polyprenyl-PP) => ubiquinol (M00117)
* Glutathione biosynthesis, glutamate => glutathione (M00118)
* Coenzyme A biosynthesis, pantothenate => CoA (M00120)
* Heme biosynthesis, plants and bacteria, glutamate => heme (M00121)
* Biotin biosynthesis, pimeloyl-ACP/CoA => biotin (M00123)
* Pyridoxal phosphate biosynthesis, erythrose-4P => pyridoxal-P (M00124)
* Siroheme biosynthesis, glutamyl-tRNA => siroheme (M00846)
* Lipoic acid biosynthesis, plants and bacteria, octanoyl-ACP => dihydrolipoyl-E2/H (M00881)
